Pathway: Degradation of aromatic compounds - Clostridium acetobutylicum DSM 1731
KEGG pathway cae01220
Organism: Clostridium acetobutylicum DSM 1731 (Prokaryotes > Bacteria > Clostridia > Clostridium)
The steps and any description are KEGG's general ones. This genome's genes are matched to them by orthology.
Class: Pathway map

## Reactions
- Acetaldehyde => Acetyl-CoA. Acetaldehyde + CoA + NAD+ <=> Acetyl-CoA + NADH + H+ (R00228, EC 1.2.1.10). Catalysed by acetaldehyde dehydrogenase / alcohol dehydrogenase: adhe (SMB_P034), adhe1 (SMB_P160).
- 1-Hydroxymethylnaphthalene => 1-Naphthaldehyde. 1-Hydroxymethylnaphthalene + NAD+ <=> 1-Naphthaldehyde + NADH + H+ (R06917, EC 1.1.1.1). Catalysed by S-(hydroxymethyl)glutathione dehydrogenase / alcohol dehydrogenase: adhB (SMB_G3412); acetaldehyde dehydrogenase / alcohol dehydrogenase: adhe, adhe1.
- (2-Naphthyl)methanol => 2-Naphthaldehyde. (2-Naphthyl)methanol + NAD+ <=> 2-Naphthaldehyde + NADH + H+ (R06927, EC 1.1.1.1). Catalysed by S-(hydroxymethyl)glutathione dehydrogenase / alcohol dehydrogenase: adhB; acetaldehyde dehydrogenase / alcohol dehydrogenase: adhe, adhe1.
